C5-Branched dibasic acid metabolism in Stenotrophomonas maltophilia D457
Subsystem of Path2Models BMID000000142252, a genome-scale metabolic model of Stenotrophomonas maltophilia D457. It holds 5 reactions and 8 genes.
The model assigns no subsystems; reactions are grouped by the KEGG pathway of their KEGG reaction, so a group may be only a fragment of its pathway. Arrows are two-way because the pipeline did not curate directions.

1. R03898 (MNXR15483_i), EC 4.2.1.35
   H2O + citraconate(2-) <-> D-erythro-3-methylmalate(2-)  (intracellular)
   Genes: SMD_3522 or SMD_3523

2. (2R,3S)-3-methylmalate:NAD+ oxidoreductase (MNXR14719_i), EC 1.1.1.85, 1.1.1.n5
   NADH(2-) + CO(2) + 2-oxobutanoate <-> D-erythro-3-methylmalate(2-) + NAD(+)  (intracellular)
   Genes: SMD_3524

3. (R)-2-Methylmalate hydro-lyase (MNXR7636_i), EC 4.2.1.35
   H2O + citraconate(2-) <-> D-citramalate(2-)  (intracellular)
   Genes: SMD_3522 or SMD_3523

4. pyruvate:pyruvate acetaldehydetransferase (decarboxylating) (MNXR392_i), EC 2.2.1.6, 4.1.3.18
   H(+) + 2 pyruvate <-> CO(2) + 2-acetyllactate  (intracellular)
   Genes: SMD_2012 or SMD_3517 or SMD_3518

5. Itaconate:CoA ligase (ADP-forming) (MNXR3139_i), EC 6.2.1.5
   CoA + itaconate(2-) + ATP <-> itaconyl-CoA(5-) + ADP + phosphate  (intracellular)
   Genes: SMD_3354 or SMD_3355